Carbon fixation pathways in prokaryotes in Rickettsia prowazekii str. Katsinyian
Subsystem of Path2Models BMID000000141703, a genome-scale metabolic model of Rickettsia prowazekii str. Katsinyian. It holds 21 reactions and 26 genes.
The model assigns no subsystems; reactions are grouped by the KEGG pathway of their KEGG reaction, so a group may be only a fragment of its pathway. Arrows are two-way because the pipeline did not curate directions.

reaction | equation | compartment | EC | gene rule | PMID
MNXR4958_i: Succinate:CoA ligase (ADP-forming) | ADP + phosphate + succinyl-CoA(5-) ⇌ CoA + succinate(2-) + ATP | intracellular | 6.2.1.4, 6.2.1.5 | M9Y_02105 or M9Y_02110 | -
MNXR55430_i: Succinate:(acceptor) oxidoreductase | H(+) + succinate(2-) + FAD ⇌ H(+) + FADH2 + fumarate(2-) | intracellular | 1.3.5.1, 1.3.99.1 | M9Y_00205 or M9Y_00605 or M9Y_00610 or M9Y_00615 | -
MNXR2338_i: (S)-malate hydro-lyase (fumarate-forming) | H2O + fumarate(2-) ⇌ (S)-malate | intracellular | 4.2.1.2 | M9Y_03195 | -
MNXR3464_i: (S)-malate:NAD+ oxidoreductase | H(+) + NADH(2-) + oxaloacetate ⇌ NAD(+) + (S)-malate | intracellular | 1.1.1.299, 1.1.1.37, 1.1.1.38 | M9Y_01835 | -
MNXR14596_i: succinyl-CoA:malate CoA-transferase | succinyl-CoA(5-) + (S)-malate ⇌ (S)-malyl-CoA + succinate(2-) | intracellular | 2.8.3.- | M9Y_02105 or M9Y_02110 | -
MNXR2899_i: (S)-3-Hydroxybutanoyl-CoA:NAD+ oxidoreductase | H(+) + NADH(2-) + acetoacetyl-CoA(4-) ⇌ (S)-3-hydroxybutanoyl-CoA(4-) + NAD(+) | intracellular | 1.1.1.157, 1.1.1.211, 1.1.1.35 | M9Y_02685 | -
MNXR1863_i: (S)-3-Hydroxybutanoyl-CoA hydro-lyase | H2O + crotonoyl-CoA(4-) ⇌ (S)-3-hydroxybutanoyl-CoA(4-) | intracellular | 4.2.1.-, 4.2.1.116, 4.2.1.17, 4.2.1.55 | M9Y_02685 | -
MNXR30609_i: isocitrate hydro-lyase (cis-aconitate-forming) | H2O + cis-aconitate(3-) ⇌ isocitrate(3-) | intracellular | 4.2.1.3 | M9Y_03875 | -
MNXR31729_i: Isocitrate:NADP+ oxidoreductase (decarboxylating) | CO(2) + 2-oxoglutarate + NADPH ⇌ NADP(+) + isocitrate(3-) | intracellular | 1.1.1.42 | M9Y_01295 | -
MNXR3642_i: 5,10-methylenetetrahydrofolate:NADP+ oxidoreductase | (6R)-5,10-methylenetetrahydrofolate + NADP(+) ⇌ (6R)-5,10-methenyltetrahydrofolate + NADPH | intracellular | 1.5.1.5 | M9Y_02490 | -
MNXR3641_i: 5,10-Methenyltetrahydrofolate 5-hydrolase (decyclizing) | H2O + (6R)-5,10-methenyltetrahydrofolate ⇌ H(+) + 10-formyltetrahydrofolate(2-) | intracellular | 3.5.4.9, 6.3.4.3 | M9Y_02490 | -
MNXR443_i: citrate hydro-lyase (cis-aconitate-forming) | H2O + cis-aconitate(3-) ⇌ citrate | intracellular | 4.2.1.3, 4.2.1.4 | M9Y_03875 | -
MNXR389_i: acetyl-CoA:oxaloacetate C-acetyltransferase [(pro-S)-carboxymethyl-forming, ADP-phosphorylating] | CoA + citrate + ATP ⇌ acetyl-CoA(4-) + oxaloacetate + ADP + phosphate | intracellular | 2.3.3.8, 4.1.3.6 | M9Y_04095 | -
MNXR341_i: Acetyl-CoA:acetyl-CoA C-acetyltransferase | CoA + acetoacetyl-CoA(4-) ⇌ 2 acetyl-CoA(4-) | intracellular | 2.3.1.16, 2.3.1.9 | M9Y_03570 | -
MNXR4502_i: acetyl-CoA:phosphate acetyltransferase | CoA + acetyl phosphate(2-) ⇌ acetyl-CoA(4-) + phosphate | intracellular | 2.3.1.8 | M9Y_00520 | -
MNXR56605_i: pyruvate:ferredoxin 2-oxidoreductase (CoA-acetylating) | H(+) + CO(2) + reduced ferredoxin + acetyl-CoA(4-) ⇌ CoA + oxidized ferredoxin + pyruvate | intracellular | 1.2.7.-, 1.2.7.1 | M9Y_01275 or M9Y_01280 or M9Y_02240 or M9Y_02550 or M9Y_03905 | -
MNXR3972_i: 2-oxoglutarate:ferredoxin oxidoreductase (decarboxylating) | 2 H(+) + CO(2) + 2 reduced ferredoxin + succinyl-CoA(5-) ⇌ CoA + 2 oxidized ferredoxin + 2-oxoglutarate | intracellular | 1.2.7.3 | M9Y_00865 or M9Y_00870 or M9Y_02240 or M9Y_03905 | -
MNXR4389_i: ATP:pyruvate,phosphate phosphotransferase | pyruvate + ATP + phosphate ⇌ H(+) + diphosphate(3-) + AMP + phosphoenolpyruvate | intracellular | 2.7.9.1 | M9Y_02385 | -
MNXR4384_i: Propanoyl-CoA:carbon-dioxide ligase (ADP-forming) | H(+) + (S)-methylmalonyl-CoA(5-) + ADP + phosphate ⇌ ATP + bicarbonate + propionyl-CoA(4-) | intracellular | 6.4.1.3 | M9Y_02970 or M9Y_02975 | -
MNXR390_i: ATP:acetate phosphotransferase | acetyl phosphate(2-) + ADP ⇌ acetate + ATP | intracellular | 2.7.2.1, 2.7.2.15 | M9Y_00525 | -
MNXR4458_i: 3-Hydroxypropionyl-CoA hydro-lyase | H2O + acryloyl-CoA(4-) ⇌ 3-hydroxypropanoyl-CoA(4-) | intracellular | 4.2.1.116, 4.2.1.17 | M9Y_02685 | -